4-aminophenol degradation in an organism or community that the file does not name
Subsystem of B_producta (DriesClose/Validation-PaRMMoSaHN), a genome-scale metabolic model of an organism or community that the file does not name. It holds 3 reactions and 1 gene.

1. 3-oxoadipate:NAD+ oxidoreductase, EC 1.3.1.32
   H+ + NADH + Maleylacetate → NAD + 3-Oxoadipate  (cytosol)
   Genes: OCPOBL_13455

2. 3-oxoadipate:NADP+ oxidoreductase, EC 1.3.1.32
   H+ + NADPH + Maleylacetate → NADP + 3-Oxoadipate  (cytosol)
   Genes: OCPOBL_13455

3. maleylacetate reductase, EC 1.3.1.32
   H+ + NADH + 5-Methylmaleylacetate → NAD + 2-Methyl-3-oxoadipate  (cytosol)
   Genes: OCPOBL_13455